# Cardiolipin Biosynthesis CL(20:5(5Z,8Z,11Z,14Z,17Z)/20:5(5Z,8Z,11Z,14Z,17Z)/20:3(11Z,14Z,17Z)/20:3(11Z,14Z,17Z)) (SMP0338084)

Organism: Mus musculus
Category: Metabolite Pathway / Metabolic

## Description
Cardiolipin (CL) is an important component of the inner mitochondrial membrane where it constitutes about 20% of the total lipid composition. It is essential for the optimal function of numerous enzymes that are involved in mitochondrial energy metabolism (Wikipedia). Cardiolipin biosynthesis occurs mainly in the mitochondria, but there also exists an alternative synthesis route for CDP-diacylglycerol that takes place in the endoplasmic reticulum. This second route may supplement this pathway. All membrane-localized enzymes are coloured dark green in the image. First, dihydroxyacetone phosphate (or glycerone phosphate) from glycolysis is used by the cytosolic enzyme glycerol-3-phosphate dehydrogenase [NAD(+)] to synthesize sn-glycerol 3-phosphate. Second, the mitochondrial outer membrane enzyme glycerol-3-phosphate acyltransferase esterifies an acyl-group to the sn-1 position of sn-glycerol 3-phosphate to form 1-acyl-sn-glycerol 3-phosphate (lysophosphatidic acid or LPA). Third, the enzyme 1-acyl-sn-glycerol-3-phosphate acyltransferase converts LPA into phosphatidic acid (PA or 1,2-diacyl-sn-glycerol 3-phosphate) by esterifying an acyl-group to the sn-2 position of the glycerol backbone. PA is then transferred to the inner mitochondrial membrane to continue cardiolipin synthesis. Fourth, magnesium-dependent phosphatidate cytidylyltransferase catalyzes the conversion of PA into CDP-diacylglycerol. Fifth, CDP-diacylglycerol--glycerol-3-phosphate 3-phosphatidyltransferase synthesizes phosphatidylglycerophosphate (PGP). Sixth, phosphatidylglycerophosphatase and protein-tyrosine phosphatase dephosphorylates PGP to form phosphatidylglycerol (PG). Last, cardiolipin synthase catalyzes the synthesis of cardiolipin by transferring a phosphatidyl group from a second CDP-diacylglycerol to PG. It requires a divalent metal cation cofactor.

## References
PMID 3027100, PMID 3755721, PMID 3015943, PMID 1721057, PMID 16682971, PMID 16141072